Thiamine metabolism in Prevotella sp. CAG:604
Subsystem of 1262932.0 (lanl/friendlyNets), a genome-scale metabolic model of Prevotella sp. CAG:604. It holds 8 reactions and 9 genes.
The model file names no subsystems; reactions are grouped by the subsystem or pathway that their identifiers have in BiGG, VMH, KEGG or MetaCyc, so a group may be only a fragment of its pathway.

1. ATP:4-amino-5-hydroxymethyl-2-methylpyrimidine 5-phosphotransferase, EC 2.7.1.49
   Toxopyrimidine + ATP → 4-Amino-5-phosphomethyl-2-methylpyrimidine + ADP + H+  (cytosol)
   Genes: CDA56277.1

2. ATP:4-amino-2-methyl-5-phosphomethylpyrimidine phosphotransferase, EC 2.7.4.7
   ATP + H+ + 4-Amino-5-phosphomethyl-2-methylpyrimidine → ADP + 4-Amino-2-methyl-5-diphosphomethylpyrimidine  (cytosol)
   Genes: CDA56277.1

3. 2-methyl-4-amino-5-hydroxymethylpyrimidine-diphosphate:4-methyl-5-(2-phosphoethyl)-thiazole 2-methyl-4-aminopyridine-5-methenyltransferase, EC 2.5.1.3
   4-Methyl-5--2-phosphoethyl-thiazole + 4-Amino-2-methyl-5-diphosphomethylpyrimidine → Thiamine phosphate + PPi  (cytosol)
   Genes: CDA56749.1

4. ATP:thiamin-phosphate phosphotransferase, EC 2.7.4.16
   ATP + H+ + Thiamine phosphate → ADP + TPP  (cytosol)
   Genes: CDA56257.1

5. thiamine-phosphate diphosphorylase, EC 2.5.1.3
   2 H+ + 4-Amino-2-methyl-5-diphosphomethylpyrimidine + 2-(2-Carboxy-4-methylthiazol-5-yl)ethyl phosphate → CO2 + PPi + Thiamine phosphate  (cytosol)
   Genes: CDA56749.1

6. thiC (gene name), EC 4.1.99.17
   S-Adenosyl-L-methionine + AIR ⇌ CO + 5'-Deoxyadenosine + Formate + L-Methionine + H+ + 4-Amino-5-phosphomethyl-2-methylpyrimidine  (cytosol)
   Genes: CDA56765.1

7. 1-Deoxy-D-xylulose-5-phosphate pyruvate-lyase (carboxylating), EC 2.2.1.7
   Pyruvate + H+ + Glyceraldehyde3-phosphate → CO2 + 1-deoxy-D-xylulose5-phosphate  (cytosol)
   Genes: CDA56213.1 or CDA56212.1 or CDA55710.1

8. 2-(2-carboxy-4-methylthiazol-5-yl)ethyl phosphate isomerase, EC 5.3.99.10
   (2R,5Z)-4-methyl-5-[2-(phosphonatooxy)ethylidene]-2,5-dihydro-1,3-thiazole-2-carboxylate → 2-(2-Carboxy-4-methylthiazol-5-yl)ethyl phosphate  (cytosol)
   Genes: CDA56278.1 or CDA53999.1

Genes: CDA56749.1, CDA56277.1, CDA56213.1, CDA56212.1, CDA55710.1, CDA56257.1, CDA56278.1, CDA53999.1, CDA56765.1